dTDP-L-rhamnose biosynthesis in an organism or community that the file does not name
Subsystem of gapseq_com (YunliEricHsieh/IMIC), a genome-scale metabolic model of an organism or community that the file does not name. It holds 9 reactions and 11 genes.
The model file names no subsystems; reactions are grouped by the subsystem or pathway that their identifiers have in BiGG, VMH, KEGG or MetaCyc, so a group may be only a fragment of its pathway.

- Glucose-1-phosphate-c0 + TTP-c0 → PPi-c0 + dTDPglucose-c0 in the c 8. dTTP:alpha-D-glucose-1-phosphate thymidylyltransferase, encoded by HLX50_21060.
- dTDPglucose-c0 → dTDP-4-oxo-6-deoxy-D-glucose-c0 + H2O-c0 in the c 8. dTDPglucose 4,6-hydro-lyase, encoded by HLX50_10720.
- dTDP-4-oxo-6-deoxy-D-glucose-c0 → dTDP-4-oxo-L-rhamnose-c0 in the c 8. dTDP-4-dehydro-6-deoxy-D-glucose 3,5-epimerase, encoded by HLX50_21060.
- dTDP-4-oxo-L-rhamnose-c0 → dTDP-4-oxo-6-deoxy-D-glucose-c0 in the c 8. dTDP-4-dehydro-6-deoxy-D-glucose 3,5-epimerase, encoded by HLX50_05355 or HLX50_09775 or HLX50_10420 or HLX50_18945 or HLX50_19225.
- H+-c0 + dTDP-4-oxo-L-rhamnose-c0 + NADPH-c0 → dTDP-rhamnose-c0 + NADP-c0 in the c 8. dTDP-6-deoxy-L-mannose:NADP+ 4-oxidoreductase, encoded by HLX50_20975.
- dTDP-rhamnose-c0 + NADP-c0 → H+-c0 + dTDP-4-oxo-L-rhamnose-c0 + NADPH-c0 in the c 8. dTDP-6-deoxy-L-mannose:NADP+ 4-oxidoreductase, encoded by HLX50_07850.
- H+-c0 + GDP-4-oxo-L-rhamnose-c0 + NADPH-c0 → GDP-L-rhamnose-c0 + NADP-c0 in the c 8. dTDP-6-deoxy-L-mannose:NADP+ 4-oxidoreductase, encoded by HLX50_11275.
- GDP-L-rhamnose-c0 + NADP-c0 → H+-c0 + GDP-4-oxo-L-rhamnose-c0 + NADPH-c0 in the c 8. dTDP-6-deoxy-L-mannose:NADP+ 4-oxidoreductase, encoded by HLX50_05355 or HLX50_09775 or HLX50_10420 or HLX50_18945 or HLX50_19225.
- PPi-c0 + dTDPglucose-c0 → Glucose-1-phosphate-c0 + TTP-c0 in the c 8. dTTP:alpha-D-glucose-1-phosphate thymidylyltransferase, encoded by HLX50_20970.

Genes: HLX50_21060, HLX50_10720, HLX50_07850, HLX50_05355, HLX50_09775, HLX50_10420, HLX50_18945, HLX50_19225, HLX50_20970, HLX50_20975, HLX50_11275